Organism: Rattus norvegicus
Category: Metabolic

Summary:
A triglyceride (TG, triacylglycerol, TAG, or triacylglyceride) is an ester derived from glycerol and three fatty acids. Triglycerides are the main constituents of body fat in humans and other animals, as well as vegetable fat. They are also present in the blood to enable the bidirectional transference of adipose fat and blood glucose from the liver, and are a major component of human skin oils (Wikipedia). De novo biosynthesis of triglycerides is also known as the phosphatidic acid pathway, and it is mainly associated with the liver and adipose tissue. All membrane-localized enzymes are coloured dark green in the image. First, dihydroxyacetone phosphate (or glycerone phosphate) from glycolysis is used by the cytosolic enzyme glycerol-3-phosphate dehydrogenase [NAD(+)] to synthesize sn-glycerol 3-phosphate. Second, the mitochondrial outer membrane enzyme glycerol-3-phosphate acyltransferase esterifies an acyl-group to the sn-1 position of sn-glycerol 3-phosphate to form 1-acyl-sn-glycerol 3-phosphate (lysophosphatidic acid or LPA). The next three steps are localized to the endoplasmic reticulum membrane. The enzyme 1-acyl-sn-glycerol-3-phosphate acyltransferase converts LPA into phosphatidic acid (1,2-diacyl-sn-glycerol 3-phosphate) by esterifying an acyl-group to the sn-2 position of the glycerol backbone. Next, magnesium-dependent phosphatidate phosphatase catalyzes the conversion of phosphatidic acid into diacylglycerol. Last, the enzyme diacylglycerol O-acyltransferase synthesizes triacylglycerol from diacylglycerol and a fatty acyl-CoA.

Proteins:
Glycerol-3-phosphate dehydrogenase [NAD(+)] (Gpd1l, D3ZAP9); Glycerol-3-phosphate acyltransferase 2, mitochondrial (Gpat2, D3ZI76); 1-acylglycerol-3-phosphate O-acyltransferase 1; Lipin 2; Diacylglycerol O-acyltransferase 1 (Dgat1, Q9ERM3)

Metabolites:
Coenzyme A; DG(i-20:0/i-21:0/0:0); Dihydroxyacetone phosphate; Glycerol 3-phosphate; Hydrogen Ion; Isoeicosanoyl-CoA; Isoheneicosanoyl-CoA; Isotetracosanoyl-CoA; LPA(i-20:0/0:0); NAD; NADH; PA(i-20:0/i-21:0); Phosphate; TG(i-20:0/i-21:0/i-24:0); Water

Reactions and transport:
1. NADH + Dihydroxyacetone phosphate + Hydrogen Ion => NAD + Glycerol 3-phosphate; enzyme: Glycerol-3-phosphate dehydrogenase [NAD(+)], cytoplasmic (Gpd1l)
2. Isoeicosanoyl-CoA + Glycerol 3-phosphate => Coenzyme A + LPA(i-20:0/0:0); enzyme: Glycerol-3-phosphate acyltransferase 2, mitochondrial (Gpat2)
3. Transport: LPA(i-20:0/0:0) [Mitochondrial Outer Membrane] => LPA(i-20:0/0:0) [Endoplasmic Reticulum Membrane]
4. LPA(i-20:0/0:0) + Isoheneicosanoyl-CoA => Coenzyme A + PA(i-20:0/i-21:0); enzyme: 1-acylglycerol-3-phosphate O-acyltransferase 1
5. PA(i-20:0/i-21:0) + Water => DG(i-20:0/i-21:0/0:0) + Phosphate; enzyme: Lipin 2
6. Isotetracosanoyl-CoA + DG(i-20:0/i-21:0/0:0) => Coenzyme A + TG(i-20:0/i-21:0/i-24:0); enzyme: Diacylglycerol O-acyltransferase (Dgat1)

Linked pathways:
Glycolysis via Dihydroxyacetone phosphate

Pathway: De Novo Triacylglycerol Biosynthesis TG(i-20:0/i-21:0/i-24:0) (SMP0107565, PW108606)